Sulfur metabolism in Klebsiella pneumoniae (strain 342)
Subsystem of Path2Models BMID000000141308, a genome-scale metabolic model of Klebsiella pneumoniae (strain 342). It holds 16 reactions and 29 genes.
The model assigns no subsystems; reactions are grouped by the KEGG pathway of their KEGG reaction, so a group may be only a fragment of its pathway. Arrows are two-way because the pipeline did not curate directions.

1. O3-acetyl-L-serine:hydrogen-sulfide 2-amino-2-carboxyethyltransferase, EC 2.5.1.47, 2.5.1.49, 2.5.1.65, 4.2.99.8
   acetate + L-cysteine zwitterion <-> O-acetyl-L-serine zwitterion + hydrogen sulfide  (intracellular)
   Genes: KPK_1370 or KPK_1377 or KPK_1752 or KPK_4273 or MetaCyc_GI0B_1753_MONOMER or MetaCyc_GI0B_1370_MONOMER or MetaCyc_GI0B_1378_MONOMER

2. acetyl-CoA:L-serine O-acetyltransferase, EC 2.3.1.30
   CoA + O-acetyl-L-serine zwitterion <-> acetyl-CoA(4-) + L-serine  (intracellular)
   Genes: KPK_0144 or MetaCyc_GI0B_144_MONOMER

3. O4-succinyl-L-homoserine:hydrogen sulfide S-(3-amino-3-carboxypropyl)transferase, EC 2.5.1.-, 2.5.1.48, 4.2.99.9
   O-succinyl-L-homoserinate(1-) + hydrogen sulfide <-> homocysteine zwitterion + succinate(2-)  (intracellular)
   Genes: KPK_5446

4. Taurine, 2-oxoglutarate:O2 oxidoreductase (sulfite-forming), EC 1.14.11.17
   CO(2) + ammonioacetaldehyde + succinate(2-) + HSO(3)(-) <-> 2-oxoglutarate + taurine + dioxygen  (intracellular)
   Genes: KPK_4374 or MetaCyc_GI0B_4375_MONOMER

5. alkanesulfonate, reduced-FMN:oxygen oxidoreductase, EC 1.14.14.5
   2 H(+) + H2O + aldehyde + flavin mononucleotide + HSO(3)(-) <-> FMNH2 + dioxygen + an alkanesulfonate  (intracellular)
   Genes: MetaCyc_GI0B_3598_MONOMER

6. hydrogen-sulfide:NADP+ oxidoreductase, EC 1.8.1.2, 1.8.2.2
   3 H2O + 3 NADP(+) + hydrogen sulfide <-> 3 H(+) + 3 NADPH + HSO(3)(-)  (intracellular)
   Genes: KPK_1004 or KPK_1005 or MetaCyc_GI0B_1005_MONOMER or MetaCyc_GI0B_1006_MONOMER or MetaCyc_GI0B_4458_MONOMER

7. adenosine 3',5'-bisphosphate,sulfite:oxidized-thioredoxin oxidoreductase (3'-phosphoadenosine-5'-phosphosulfate -forming), EC 1.8.4.8
   H(+) + thioredoxin disulfide + adenosine 3',5'-bisphosphate + HSO(3)(-) <-> thioredoxin + 3'-phosphoadenosine-5'-phosphosulfate  (intracellular)
   Genes: KPK_1006 or MetaCyc_GI0B_1007_MONOMER

8. ATP:adenylylsulfate 3'-phosphotransferase, EC 2.7.1.25
   H(+) + 3'-phosphoadenosine-5'-phosphosulfate + ADP <-> adenosine 5'-phosphosulfate + ATP  (intracellular)
   Genes: KPK_1011 or KPK_5060 or MetaCyc_GI0B_1012_MONOMER

9. ATP:sulfate adenylyltransferase, EC 2.7.7.4
   H(+) + ATP + sulfate <-> diphosphate(3-) + adenosine 5'-phosphosulfate  (intracellular)
   Genes: KPK_1009 or KPK_1010 or MetaCyc_GI0B_1010_MONOMER or MetaCyc_GI0B_1011_MONOMER

10. 3'-Phospho-5'-adenylyl sulfate 3'-phosphohydrolase, EC 3.1.3.7
   H2O + 3'-phosphoadenosine-5'-phosphosulfate <-> adenosine 5'-phosphosulfate + phosphate  (intracellular)
   Genes: KPK_5060 or KPK_1011

11. ADP:sulfate adenylyltransferase, EC 2.7.7.5
   H(+) + sulfate + ADP <-> adenosine 5'-phosphosulfate + phosphate  (intracellular)
   Genes: KPK_1009 or KPK_1010

12. Adenylylsulfate sulfohydrolase, EC 3.6.2.1
   H2O + adenosine 5'-phosphosulfate <-> 2 H(+) + AMP + sulfate  (intracellular)
   Genes: KPK_1009 or KPK_1010

13. Hydrogen-sulfide:ferredoxin oxidoreductase, EC 1.8.7.1
   8 H(+) + 3 reduced ferredoxin + HSO(3)(-) <-> 3 oxidized ferredoxin + 3 H2O + hydrogen sulfide  (intracellular)
   Genes: KPK_1004 or KPK_1005

14. hydrogen-sulfide:acceptor oxidoreductase, EC 1.8.99.1
   3 H2O + hydrogen sulfide + an oxidized electron acceptor <-> 6 H(+) + AH2 + HSO(3)(-)  (intracellular)
   Genes: KPK_1004 or KPK_1005

15. thiosulfate:cyanide sulfurtranserase, EC 2.8.1.1
   H(+) + hydrogen cyanide + trioxidosulfanidosulfate(1-) <-> H(+) + isothiocyanic acid + HSO(3)(-)  (intracellular)
   Genes: MetaCyc_GI0B_323_MONOMER

16. Succinyl-CoA:L-homoserine O-succinyltransferase, EC 2.3.1.46
   CoA + O-succinyl-L-homoserinate(1-) <-> L-homoserine zwitterion + succinyl-CoA(5-)  (intracellular)
   Genes: KPK_5280

Genes: KPK_1009, KPK_1010, MetaCyc_GI0B_1010_MONOMER, MetaCyc_GI0B_1011_MONOMER, KPK_1011, KPK_5060, MetaCyc_GI0B_1012_MONOMER, KPK_5446, KPK_1370, KPK_1377, KPK_1752, KPK_4273, MetaCyc_GI0B_1753_MONOMER, MetaCyc_GI0B_1370_MONOMER, MetaCyc_GI0B_1378_MONOMER, KPK_0144, MetaCyc_GI0B_144_MONOMER, KPK_5280, KPK_4374, MetaCyc_GI0B_4375_MONOMER, KPK_1006, MetaCyc_GI0B_1007_MONOMER, KPK_1004, KPK_1005, MetaCyc_GI0B_1005_MONOMER, MetaCyc_GI0B_1006_MONOMER, MetaCyc_GI0B_4458_MONOMER, MetaCyc_GI0B_323_MONOMER, MetaCyc_GI0B_3598_MONOMER